A KEGG organism pathway
Organism: Antennarius striatus (striated frogfish) (Eukaryotes > Animals > Fishes > other Teleostei)
Derived from the reference map by orthology, which does not show that the pathway is active here.

[Reaction sequence 1]
Step 1: UDP-N-acetyl-alpha-D-glucosamine => N-Acetyl-D-mannosamine. UDP-N-acetyl-alpha-D-glucosamine + H2O <=> N-Acetyl-D-mannosamine + UDP (R00414, EC 3.2.1.183). Catalysed by bifunctional UDP-N-acetylglucosamine 2-epimerase / N-acetylmannosamine kinase: gne (137599649).
Step 2: N-Acetyl-D-mannosamine => N-Acetyl-D-mannosamine 6-phosphate. ATP + N-Acetyl-D-mannosamine <=> ADP + N-Acetyl-D-mannosamine 6-phosphate (R02705, EC 2.7.1.60). Catalysed by bifunctional UDP-N-acetylglucosamine 2-epimerase / N-acetylmannosamine kinase: gne.
Step 3: N-Acetyl-D-mannosamine 6-phosphate => N-Acetylneuraminate 9-phosphate. N-Acetylneuraminate 9-phosphate + Orthophosphate <=> N-Acetyl-D-mannosamine 6-phosphate + Phosphoenolpyruvate + H2O (R04435, EC 2.5.1.56, 2.5.1.57). Catalysed by sialic acid synthase: 137599651, 137600245.
Step 4: N-Acetylneuraminate 9-phosphate => N-Acetylneuraminate. N-Acetylneuraminate 9-phosphate + H2O <=> N-Acetylneuraminate + Orthophosphate (R01805, EC 3.1.3.29). Catalysed by N-acylneuraminate-9-phosphatase: nanp (137603545).
Step 5: N-Acetylneuraminate <=> CMP-N-acetylneuraminate. CTP + N-Acetylneuraminate <=> Diphosphate + CMP-N-acetylneuraminate (R01117, EC 2.7.7.43). Catalysed by N-acylneuraminate/3-deoxy-D-glycero-D-galacto-nononate cytidylyltransferase: cmasa (137590587).
Step 6: CMP-N-acetylneuraminate <=> CMP-N-glycoloylneuraminate. CMP-N-acetylneuraminate + 2 Ferrocytochrome b5 + Oxygen + 2 H+ <=> CMP-N-glycoloylneuraminate + 2 Ferricytochrome b5 + H2O (R01115, EC 1.14.18.2). Catalysed by CMP-N-acetylneuraminate monooxygenase: cmah (137589447).

[Reaction sequence 2]
Step 1: D-Fructose 6-phosphate => D-Glucosamine 6-phosphate. L-Glutamine + D-Fructose 6-phosphate <=> L-Glutamate + D-Glucosamine 6-phosphate (R00768, EC 2.6.1.16). Catalysed by glutamine---fructose-6-phosphate transaminase (isomerizing): 137592391, gfpt2 (137602993).
Step 2: D-Glucosamine 6-phosphate => N-Acetyl-D-glucosamine 6-phosphate. Acetyl-CoA + D-Glucosamine 6-phosphate <=> CoA + N-Acetyl-D-glucosamine 6-phosphate (R02058, EC 2.3.1.4). Catalysed by glucosamine-phosphate N-acetyltransferase: gnpnat1 (137595572).
Step 3: N-Acetyl-D-glucosamine 6-phosphate <=> N-Acetyl-alpha-D-glucosamine 1-phosphate (R08193, EC 5.4.2.3). Catalysed by phosphoacetylglucosamine mutase: pgm3 (137613244).
Step 4: N-Acetyl-alpha-D-glucosamine 1-phosphate => UDP-N-acetyl-alpha-D-glucosamine. UTP + N-Acetyl-alpha-D-glucosamine 1-phosphate <=> Diphosphate + UDP-N-acetyl-alpha-D-glucosamine (R00416, EC 2.7.7.23). Catalysed by UDP-N-acetylglucosamine/UDP-N-acetylgalactosamine diphosphorylase: uap1 (137598569), uap1l1 (137608221).

[Reaction sequence 3]
Step 1: alpha-D-Glucose => alpha-D-Glucose 6-phosphate. ATP + alpha-D-Glucose <=> ADP + alpha-D-Glucose 6-phosphate (R01786, EC 2.7.1.1, 2.7.1.2). Catalysed by hexokinase: 137593109, 137593116, hk2 (137593261), 137600260, 137605779; glucokinase: gck (137592740).
Step 2: alpha-D-Glucose 6-phosphate => D-Glucose 1-phosphate. D-Glucose 1-phosphate <=> alpha-D-Glucose 6-phosphate (R00959, EC 5.4.2.2). Catalysed by phosphoglucomutase: pgm1 (137598700), 137612168; phosphoglucomutase / phosphopentomutase: pgm2 (137599768).
Step 3: D-Glucose 1-phosphate => UDP-glucose. UTP + D-Glucose 1-phosphate <=> Diphosphate + UDP-glucose (R00289, EC 2.7.7.9). Catalysed by UTP--glucose-1-phosphate uridylyltransferase: 137600755, ugp2b (137603347).

[Reaction sequence 4]
Step 1: D-Mannose => D-Mannose 6-phosphate. ATP + D-Mannose <=> ADP + D-Mannose 6-phosphate (R01326, EC 2.7.1.1). Catalysed by hexokinase: 137593109, 137593116, hk2, 137600260, 137605779.
Step 2: D-Mannose 6-phosphate <=> D-Mannose 1-phosphate (R01818, EC 5.4.2.8). Catalysed by phosphomannomutase: pmm2 (137600332), 137609990.
Step 3: D-Mannose 1-phosphate => GDP-mannose. GTP + D-Mannose 1-phosphate <=> Diphosphate + GDP-mannose (R00885, EC 2.7.7.13). Catalysed by mannose-1-phosphate guanylyltransferase: gmppaa (137604894), gmppb (137612262).

[Reaction sequence 5]
Step 1: alpha-D-Galactose => alpha-D-Galactose 1-phosphate. ATP + alpha-D-Galactose <=> ADP + alpha-D-Galactose 1-phosphate (R01092, EC 2.7.1.6). Catalysed by galactokinase: galk1 (137588784).
Step 2: alpha-D-Galactose 1-phosphate => UDP-alpha-D-galactose. UDP-glucose + alpha-D-Galactose 1-phosphate <=> D-Glucose 1-phosphate + UDP-alpha-D-galactose (R00955, EC 2.7.7.12). Catalysed by UDPglucose--hexose-1-phosphate uridylyltransferase: galt (137608449).

[Reaction sequence 6]
Step 1: GDP-mannose => GDP-4-dehydro-6-deoxy-D-mannose. GDP-mannose <=> GDP-4-dehydro-6-deoxy-D-mannose + H2O (R00888, EC 4.2.1.47). Catalysed by GDPmannose 4,6-dehydratase: gmds (137599431).
Step 2: GDP-4-dehydro-6-deoxy-D-mannose => GDP-L-fucose. GDP-L-fucose + NADP+ <=> GDP-4-dehydro-6-deoxy-D-mannose + NADPH + H+ (R05692, EC 1.1.1.271). Catalysed by GDP-L-fucose synthase: 137598574, 137598575, 137610014.

[Reaction sequence 7]
Step 1: L-Fucose => L-Fucose 1-phosphate. ATP + L-Fucose <=> ADP + L-Fucose 1-phosphate (R03161, EC 2.7.1.52). Catalysed by fucokinase: 137594129.
Step 2: L-Fucose 1-phosphate => GDP-L-fucose. GTP + L-Fucose 1-phosphate <=> Diphosphate + GDP-L-fucose (R01951, EC 2.7.7.30). Catalysed by fucose-1-phosphate guanylyltransferase: fpgt (137599172).

[Reaction sequence 8 (genes listed for only part of it)]
Step 1: UDP-glucose => UDP-glucuronate. UDP-glucose + H2O + 2 NAD+ <=> UDP-glucuronate + 2 NADH + 2 H+ (R00286, EC 1.1.1.22). Catalysed by UDPglucose 6-dehydrogenase: ugdh (137600214).
Step 2: UDP-glucuronate => UDP-D-xylose. UDP-glucuronate <=> UDP-D-xylose + CO2 (R01384, EC 4.1.1.35). Catalysed by UDP-glucuronate decarboxylase: uxs1 (137605412).
Step 3: UDP-D-xylose <=> UDP-L-arabinose. Reaction R01473. No gene is listed for this step.

[Reaction sequence 9 (genes listed for only part of it)]
Step 1: myo-Inositol => D-Glucuronate. myo-Inositol + Oxygen <=> D-Glucuronate + H2O (R01184, EC 1.13.99.1). Catalysed by inositol oxygenase: miox (137593530).
Step 2: D-Glucuronate => D-Glucuronate 1-phosphate. ATP + D-Glucuronate <=> ADP + D-Glucuronate 1-phosphate (R01476, EC 2.7.1.43). Catalysed by glucuronokinase: gkup (137596447).
Step 3: D-Glucuronate 1-phosphate => UDP-glucuronate. Reaction R01381. No gene is listed for this step.

[Further reactions]
* dTDP-glucose => dTDP-4-oxo-6-deoxy-D-glucose. dTDP-glucose <=> dTDP-4-oxo-6-deoxy-D-glucose + H2O (R06513, EC 4.2.1.46). Catalysed by dTDP-glucose 4,6-dehydratase: 137591392.
* D-Fructose 6-phosphate <=> D-Mannose 6-phosphate. D-Mannose 6-phosphate <=> D-Fructose 6-phosphate (R00772, EC 5.3.1.8). Catalysed by mannose-6-phosphate isomerase: mpi (137593691).
* N-Acetyl-alpha-D-galactosamine 1-phosphate => UDP-N-acetyl-D-galactosamine. UTP + N-Acetyl-alpha-D-galactosamine 1-phosphate <=> Diphosphate + UDP-N-acetyl-D-galactosamine (R10183, EC 2.7.7.83). Catalysed by UDP-N-acetylglucosamine/UDP-N-acetylgalactosamine diphosphorylase: uap1, uap1l1.
* D-Mannose 6-phosphate => 3-Deoxy-D-glycero-D-galacto-non-2-ulopyranosonate 9-phosphate. Phosphoenolpyruvate + D-Mannose 6-phosphate + H2O <=> 3-Deoxy-D-glycero-D-galacto-non-2-ulopyranosonate 9-phosphate + Orthophosphate (R11439, EC 2.5.1.132). Catalysed by sialic acid synthase: 137599651, 137600245.
* 3-Deoxy-D-glycero-D-galacto-non-2-ulopyranosonate => CMP-3-deoxy-D-glycero-D-galacto-non-2-ulopyranosonate. CTP + 3-Deoxy-D-glycero-D-galacto-non-2-ulopyranosonate <=> Diphosphate + CMP-3-deoxy-D-glycero-D-galacto-non-2-ulopyranosonate (R11441, EC 2.7.7.92). Catalysed by N-acylneuraminate/3-deoxy-D-glycero-D-galacto-nononate cytidylyltransferase: cmasa.
* N-Acetyl-D-glucosamine => N-Acetyl-D-glucosamine 6-phosphate. ATP + N-Acetyl-D-glucosamine <=> ADP + N-Acetyl-D-glucosamine 6-phosphate (R01201, EC 2.7.1.59). Catalysed by N-acetylglucosamine kinase: nagk (137590564).
* UDP-glucose <=> UDP-alpha-D-galactose (R00291, EC 5.1.3.2). Catalysed by UDP-glucose 4-epimerase: gale (137610565).
* alpha-D-Glucose 6-phosphate <=> D-Fructose 6-phosphate (R13199, EC 5.3.1.9). Catalysed by glucose-6-phosphate isomerase: gpia (137593493), gpib (137599629).
* D-Fructose => D-Fructose 6-phosphate. ATP + D-Fructose <=> ADP + D-Fructose 6-phosphate (R00760, EC 2.7.1.1). Catalysed by hexokinase: 137593109, 137593116, hk2, 137600260, 137605779.
* D-Glucosamine => D-Glucosamine 6-phosphate. ATP + D-Glucosamine <=> ADP + D-Glucosamine 6-phosphate (R01961, EC 2.7.1.1). Catalysed by hexokinase: 137593109, 137593116, hk2, 137600260, 137605779.
* N-Acetyl-D-galactosamine => N-Acetyl-alpha-D-galactosamine 1-phosphate. N-Acetyl-D-galactosamine + ATP <=> N-Acetyl-alpha-D-galactosamine 1-phosphate + ADP (R08967, EC 2.7.1.157). Catalysed by N-acetylgalactosamine kinase: galk2 (137593970).

Name of this pathway: Biosynthesis of nucleotide sugars - Antennarius striatus (striated frogfish)
KEGG pathway astr01250
Class: Pathway map

[Modules complete in this genome]
* UDP-Glc biosynthesis, Glc => UDP-Glc (M00549)
* UDP-Gal biosynthesis, Gal => UDP-Gal (M00554)
* UDP-GlcNAc biosynthesis, eukaryotes, Fru-6P => UDP-GlcNAc (M00892)
* CMP-Neu5Ac/Neu5Gc biosynthesis, animals, UDP-GlcNAc => CMP-Neu5Ac => CMP-Neu5Gc (M00955)
* GDP-L-Fuc biosynthesis, GDP-Man => GDP-L-Fuc (M01016)
* UDP-GlcNAc biosynthesis, GlcNAc => UDP-GlcNAc (M01003)
* GDP-Man biosynthesis, Man => GDP-Man (M01015)
* GDP-L-Fuc biosynthesis, L-Fuc => GDP-L-Fuc (M01001)
* GDP-Man biosynthesis, Fru-6P => GDP-Man (M01000)
